# Cardiolipin Biosynthesis CL(16:0/16:0/22:0/i-22:0) (SMP0223456)

Organism: Homo sapiens
Category: Metabolite Pathway / Metabolic

## Reactions among these elements
1. Dihydroxyacetone phosphate + NADH => Glycerol 3-phosphate + NAD; catalysed by Glycerol-3-phosphate dehydrogenase [NAD(+)], cytoplasmic (GPD1)

## Proteins
Glycerol-3-phosphate dehydrogenase [NAD(+)], cytoplasmic (GPD1, P21695); 1-Acyl-sn-glycerol-3-phosphate acyltransferase epsilon (AGPAT5, Q9NUQ2); Phosphatidate cytidylyltransferase 2 (CDS2, O95674); CDP-diacylglycerol--glycerol-3-phosphate 3-phosphatidyltransferase, mitochondrial (PGS1, Q32NB8); Phosphatidylglycerophosphatase and protein-tyrosine phosphatase 1 (PTPMT1, Q8WUK0); Cardiolipin synthase (CRLS1, Q9UJA2); Glycerol-3-phosphate acyltransferase

## Genes in the diagram
GPAM

## Metabolites
CDP-DG(14:0/14:0); CDP-DG(16:0/14:0); Coenzyme A; Cytidine monophosphate; Cytidine triphosphate; Dihydroxyacetone phosphate; Glycerol 3-phosphate; Hydrogen Ion; LysoPA(16:0/0:0); NAD; NADH; Oleoyl-CoA; PA(16:0/14:0); PG(16:0/16:0); PGP(16:0/14:0); Phosphate; Pyrophosphate; Tetradecanoyl-CoA ; Water

## Description
Cardiolipin (CL) is an important component of the inner mitochondrial membrane where it constitutes about 20% of the total lipid composition. It is essential for the optimal function of numerous enzymes that are involved in mitochondrial energy metabolism (Wikipedia). Cardiolipin biosynthesis occurs mainly in the mitochondria, but there also exists an alternative synthesis route for CDP-diacylglycerol that takes place in the endoplasmic reticulum. This second route may supplement this pathway. All membrane-localized enzymes are coloured dark green in the image. First, dihydroxyacetone phosphate (or glycerone phosphate) from glycolysis is used by the cytosolic enzyme glycerol-3-phosphate dehydrogenase [NAD(+)] to synthesize sn-glycerol 3-phosphate. Second, the mitochondrial outer membrane enzyme glycerol-3-phosphate acyltransferase esterifies an acyl-group to the sn-1 position of sn-glycerol 3-phosphate to form 1-acyl-sn-glycerol 3-phosphate (lysophosphatidic acid or LPA). Third, the enzyme 1-acyl-sn-glycerol-3-phosphate acyltransferase converts LPA into phosphatidic acid (PA or 1,2-diacyl-sn-glycerol 3-phosphate) by esterifying an acyl-group to the sn-2 position of the glycerol backbone. PA is then transferred to the inner mitochondrial membrane to continue cardiolipin synthesis. Fourth, magnesium-dependent phosphatidate cytidylyltransferase catalyzes the conversion of PA into CDP-diacylglycerol. Fifth, CDP-diacylglycerol--glycerol-3-phosphate 3-phosphatidyltransferase synthesizes phosphatidylglycerophosphate (PGP). Sixth, phosphatidylglycerophosphatase and protein-tyrosine phosphatase dephosphorylates PGP to form phosphatidylglycerol (PG). Last, cardiolipin synthase catalyzes the synthesis of cardiolipin by transferring a phosphatidyl group from a second CDP-diacylglycerol to PG. It requires a divalent metal cation cofactor.

## References
PMID 16678169, PMID 21173190, PMID 22409430, PMID 18238778, PMID 16460752, PMID 24549054, PMID 7772607, PMID 14702039, PMID 17974005